One subsystem of Methylobacterium_sp__Leaf85_SEED_model (roschlec/phdproject), a genome-scale metabolic model of Methylobacterium sp. Leaf85: 11 reactions and 10 genes.
The model file names no subsystems; reactions are grouped by the subsystem or pathway that their identifiers have in BiGG, VMH, KEGG or MetaCyc, so a group may be only a fragment of its pathway.

1. 5-methyltetrahydrofolate:NADP+ oxidoreductase, EC 1.5.1.20
   NADP + 5-Methyltetrahydrofolate <=> NADPH + H+ + 5-10-Methylenetetrahydrofolate  (cytosol_0)
   Genes: fig|1736241.4.peg.257

2. 5,10-methylenetetrahydrofolate:NADP+ oxidoreductase, EC 1.5.1.5
   NADP + 5-10-Methylenetetrahydrofolate <=> NADPH + 5-10-Methenyltetrahydrofolate  (cytosol_0)
   Genes: unknown gene and fig|1736241.4.peg.2729

3. 5,10-Methenyltetrahydrofolate 5-hydrolase(decyclizing), EC 3.5.4.9
   H2O + 5-10-Methenyltetrahydrofolate <=> H+ + 10-Formyltetrahydrofolate  (cytosol_0)
   Genes: fig|1736241.4.peg.1739 or (unknown gene and fig|1736241.4.peg.2729)

4. Formate:tetrahydrofolate ligase (ADP-forming), EC 6.3.4.3
   ATP + Formate + Tetrahydrofolate <=> ADP + Phosphate + 10-Formyltetrahydrofolate  (cytosol_0)
   Genes: fig|1736241.4.peg.1739

5. rxn03005, EC 2.1.2.2
   2 H+ + Tetrahydrofolate + N-Formyl-GAR <=> H2O + 5-10-Methenyltetrahydrofolate + GAR  (cytosol_0)
   Genes: fig|1736241.4.peg.4440

6. S Aminomethyldihydrolipoylprotein 6S tetrahydrofolate aminomethyltransferase ammonia forming, EC 2.1.2.10
   H2O + 5-10-Methenyltetrahydrofolate <=> H+ + 5-Formyltetrahydrofolate  (cytosol_0)
   Genes: fig|1736241.4.peg.4440

7. 5-Formyltetrahydrofolate:L-glutamate N-formiminotransferase, EC 2.1.2.5
   L-Glutamate + 5-Formyltetrahydrofolate <=> H+ + Tetrahydrofolate + N-Formyl-L-glutamate  (cytosol_0)
   Genes: fig|1736241.4.peg.2338 or fig|1736241.4.peg.3808 or fig|1736241.4.peg.158

8. 5,6,7,8-Tetrahydrofolate:NADP+ oxidoreductase, EC 1.5.1.3
   NADP + Tetrahydrofolate <=> NADPH + H+ + Dihydrofolate  (cytosol_0)
   Genes: fig|1736241.4.peg.387 or fig|1736241.4.peg.1898

9. Dihydrofolate:NADP+ oxidoreductase, EC 1.5.1.3
   NADP + Dihydrofolate <=> NADPH + H+ + Folate  (cytosol_0)
   Genes: fig|1736241.4.peg.387 or fig|1736241.4.peg.1898

10. 5-Formyltetrahydrofolate cyclo-ligase (ADP-forming), EC 6.3.3.2
   ATP + 5-Formyltetrahydrofolate => ADP + Phosphate + 5-10-Methenyltetrahydrofolate  (cytosol_0)
   Genes: fig|1736241.4.peg.3395

11. 5-methyltetrahydrofolate:NAD+ oxidoreductase, EC 1.5.1.20
   NAD + 5-Methyltetrahydrofolate <=> NADH + H+ + 5-10-Methylenetetrahydrofolate  (cytosol_0)
   Genes: fig|1736241.4.peg.257

Subsystem: One carbon pool by folate